One subsystem of iSMUL-20150520-smul33 (euba/BacArena), a genome-scale metabolic model of an organism or community that the file does not name: 6 reactions and 12 genes.

- NAD+ + (S)-malate <-> oxaloacetate + NADH + H+ in the cytosol. malate dehydrogenase EC-1.1.1.37 (EC 1.1.1.299), encoded by SMUL_0065 or SMUL_1443.
- oxaloacetate + H2O + acetyl-CoA -> citrate + H+ + coenzyme A in the cytosol. citrate synthase [|EC-2.3.3.a|, EC-2.3.3.1] (EC 2.3.3.16, 2.3.3.3), encoded by SMUL_3197.
- citrate <-> H2O + cis-aconitate in the cytosol. citrate dehydratase None, encoded by SMUL_1600.
- citrate -> oxaloacetate + acetate in the cytosol. citrate (pro-3S)-lyase EC-4.1.3.6, encoded by SMUL_2346 and SMUL_2347 and SMUL_2348.
- (S)-malate <-> fumarate + H2O in the cytosol. fumarate hydratase EC-4.2.1.2, encoded by SMUL_1459 or (SMUL_1679 and SMUL_1680).
- ATP + succinate + coenzyme A <-> succinyl-CoA + ADP + phosphate in the cytosol. Succinate-CoA ligase (ADP-forming) EC-6.2.1.5, encoded by SMUL_1450 and SMUL_1451.

Subsystem: Citric Acid Cycle